One subsystem of AGORA2 Lactococcus garvieae 8831, a genome-scale metabolic model of Lactococcus garvieae 8831, version 2.01: 165 reactions and 52 genes (part 2 of 2).
Reactions are grouped by the subsystem they have in other AGORA2 strains.

- CTP + H+ + 1,2-diisopentadecanoyl-sn-glycerol 3-phosphate (13-methyl-tetradecanoyl, iso-C15) => CDP-1,2-diisopentadecanoylglycerol (13-methyl-tetradecanoyl, iso-C15) + Diphosphate in the cytoplasm. isopentadecanoyl-phosphatidate cytidylyltransferase (EC 2.7.7.41), encoded by WP_019291563.1 or LG8831_RS0100445.
- CDP-1,2-diisopentadecanoylglycerol (13-methyl-tetradecanoyl, iso-C15) + Glycerol 3-phosphate => CMP + H+ + Phosphatidylglycerophosphate (13-methyltetradecanoyl, iso-C15) in the cytoplasm. isopentadecanoyl-CDPdiacylglycerolsn-glycerol-3-phosphate 3-phosphatidyltransferase (EC 2.7.8.5), encoded by LG8831_RS0107275 or WP_019292204.1.
- Glycerol 3-phosphate + H+ + fa6coa,Iso-C16:0 CoA Isohexadecanoyl-CoA => 1-isohexadecanoyl-sn-glycerol 3-phosphate (14-methyl-pentadecanoyl, iso-C16) + CoA in the cytoplasm. isohexadecanoyl-glycerol-3-phosphate O-acyltransferase (EC 2.3.1.15), encoded by WP_019293702.1 or (LG8831_RS0105770 and LG8831_RS0108240).
- 1-isohexadecanoyl-sn-glycerol 3-phosphate (14-methyl-pentadecanoyl, iso-C16) + fa6coa,Iso-C16:0 CoA Isohexadecanoyl-CoA => CoA + H+ + 1,2-diisohexadecanoyl-sn-glycerol 3-phosphate (14-methyl-pentadecanoyl, iso-C16) in the cytoplasm. isohexadecanoyl-1-acylglycerol-3-phosphate O-acyltransferase (EC 2.3.1.51), encoded by LG8831_RS0106740 or I6G86_RS01520 [WP_019291927.1].
- CTP + H+ + 1,2-diisohexadecanoyl-sn-glycerol 3-phosphate (14-methyl-pentadecanoyl, iso-C16) => CDP-1,2-diisohexadecanoylglycerol (14-methyl-pentadecanoyl, iso-C16) + Diphosphate in the cytoplasm. isohexadecanoyl-phosphatidate cytidylyltransferase (EC 2.7.7.41), encoded by LG8831_RS0100445 or WP_019291563.1.
- CDP-1,2-diisohexadecanoylglycerol (14-methyl-pentadecanoyl, iso-C16) + Glycerol 3-phosphate => CMP + H+ + Phosphatidylglycerophosphate (14-methylpentadecanoyl, iso-C16) in the cytoplasm. isohexadecanoyl-CDPdiacylglycerolsn-glycerol-3-phosphate 3-phosphatidyltransferase (EC 2.7.8.5), encoded by WP_019292204.1 or LG8831_RS0107275.
- Glycerol 3-phosphate + fa11coa, Iso-C17:0 CoA Isoheptadecanoyl-CoA => 1-isoheptadecanoyl-sn-glycerol 3-phosphate (15-methyl-hexadecanoyl, iso-C17) + CoA in the cytoplasm. isoheptadecanoyl-glycerol-3-phosphate O-acyltransferase (EC 2.3.1.15), encoded by WP_019293702.1 or (LG8831_RS0108240 and LG8831_RS0105770).
- 1-isoheptadecanoyl-sn-glycerol 3-phosphate (15-methyl-hexadecanoyl, iso-C17) + fa11coa, Iso-C17:0 CoA Isoheptadecanoyl-CoA => CoA + 1,2-diisoheptadecanoyl-sn-glycerol 3-phosphate (15-methyl-hexadecanoyl, iso-C17) in the cytoplasm. isoheptadecanoyl-1-acylglycerol-3-phosphate O-acyltransferase (EC 2.3.1.51), encoded by LG8831_RS0106740 or I6G86_RS01520 [WP_019291927.1].
- CTP + H+ + 1,2-diisoheptadecanoyl-sn-glycerol 3-phosphate (15-methyl-hexadecanoyl, iso-C17) => CDP-1,2-diisoheptadecanoylglycerol (15-methyl-hexadecanoyl, iso-C17) + Diphosphate in the cytoplasm. isoheptadecanoyl-phosphatidate cytidylyltransferase (EC 2.7.7.41), encoded by WP_019291563.1 or LG8831_RS0100445.
- CDP-1,2-diisoheptadecanoylglycerol (15-methyl-hexadecanoyl, iso-C17) + Glycerol 3-phosphate => CMP + H+ + Phosphatidylglycerophosphate (15-methyl-hexadecanoyl, iso-C17) in the cytoplasm. isoheptadecanoyl-CDPdiacylglycerolsn-glycerol-3-phosphate 3-phosphatidyltransferase (EC 2.7.8.5), encoded by LG8831_RS0107275 or WP_019292204.1.
- H2O + Phosphatidylglycerophosphate (15-methyl-hexadecanoyl, iso-C17) => Phosphatidylglycerol (15-methyl-hexadecanoyl, iso-C17) + phosphate in the cytoplasm. isoheptadecanoyl-Phosphatidylglycerophosphate phosphohydrolase (EC 3.1.3.27), no gene assigned.
- CDP-1,2-diisoheptadecanoylglycerol (15-methyl-hexadecanoyl, iso-C17) + L-serine => CMP + H+ + Phosphatidylserine (15-methyl-hexadecanoyl, iso-C17) in the cytoplasm. isoheptadecanoyl-CDPdiacylglycerol-serine O-phosphatidyltransferase (EC 2.7.8.8), no gene assigned.
- H+ + Phosphatidylserine (15-methyl-hexadecanoyl, iso-C17) => CO2 + Phosphatidylethanolamine (15-methyl-hexadecanoyl, iso-C17) in the cytoplasm. isoheptadecanoyl-phosphatidylserine decarboxylase (EC 4.1.1.65), no gene assigned.
- CTP + Glycerol 3-phosphate + H+ => CDPglycerol + Diphosphate in the cytoplasm. glycerol-3-phosphate cytidylyltransferase (EC 2.7.7.39), encoded by LG8831_RS0101730 or WP_019293142.1 or WP_019293136.1 or LG8831_RS0101765.
- Glycerol 3-phosphate + NAD+ <=> Dihydroxyacetone phosphate + H+ + NADH in the cytoplasm. Glycerol-3-Phosphate Dehydrogenase (NAD) (EC 1.1.1.94), encoded by LG8831_RS0105930 or LG8831_RS0105930.
- Dihydroxyacetone phosphate + H2O => glycerone + phosphate in the cytoplasm. Alkaline Phosphatase (EC 3.1.3.1), encoded by WP_019293683.1.
- Glycerol 3-phosphate + NADP+ => Dihydroxyacetone phosphate + H+ + NADPH in the cytoplasm. glycerol-3-phosphate dehydrogenase (NADP) (EC 1.1.1.94), encoded by LG8831_RS0105930 or LG8831_RS0105930.
- Glycerol 3-phosphate + Ubiquinone-8 => Dihydroxyacetone phosphate + Ubiquinol-8 in the cytoplasm. glycerol-3-phosphate dehydrogenase (ubiquinone-8) (EC 1.1.99.5), encoded by WP_019293723.1.
- Glycerol 3-phosphate + Menaquinone 8 => Dihydroxyacetone phosphate + Menaquinol 8 in the cytoplasm. glycerol-3-phosphate dehydrogenase (menaquinone-8) (EC 1.1.99.5), encoded by LG8831_RS0104410.
- 2-Demethylmenaquinone 8 + Glycerol 3-phosphate => 2-Demethylmenaquinol 8 + Dihydroxyacetone phosphate in the cytoplasm. glycerol-3-phosphate dehydrogenase (demethylmenaquinone-8) (EC 1.1.99.5), encoded by LG8831_RS0104410.
- FAD + Glycerol 3-phosphate => Dihydroxyacetone phosphate + FADH2 in the cytoplasm. glycerol 3 phosphate dehydrogenase FAD (EC 1.1.5.3), encoded by LG8831_RS0104410 or WP_019293723.1.
- Glycerol 3-phosphate + O2 => Dihydroxyacetone phosphate + Hydrogen peroxide in the cytoplasm. glycerol 3 phosphate oxidase (EC 1.1.3.21), encoded by WP_019293550.1.
- Glycerophosphodiester + H2O <=> Glycerol 3-phosphate + H+ + alcohol in the cytoplasm. Glycerophosphodiester glycerophosphohydrolase, encoded by WP_019293670.1.
- CDP-1,2-dioctadecanoylglycerol + L-serine => CMP + H+ + phosphatidylserine (dioctadecanoyl, n-C18:0) in the cytoplasm. Phosphatidylserine syntase (n-C18:0) (EC 2.7.8.8), no gene assigned.
- H+ + phosphatidylserine (dioctadecanoyl, n-C18:0) => CO2 + phosphatidylethanolamine (dioctadecanoyl, n-C18:0) in the cytoplasm. Phosphatidylserine decarboxylase (n-C18:0) (EC 4.1.1.65), no gene assigned.
- N-Acyl-L-amino acid + H2O <=> R total + H+ + L-2-Amino acid in the cytoplasm. N-Acyl-L-amino-acid amidohydrolase, encoded by WP_019293500.1.
- Acetyl-CoA + H2O + 2,3,4,5-Tetrahydrodipicolinate <=> N Acetyl L 2 amino 6 oxopimelate + CoA in the cytoplasm. apolipoprotein N acyl transferase (EC 2.3.1.-), encoded by 913847.4.1930.peg.
- CTP + D-Fructose 6-phosphate <=> CDP + D-Fructose 1,6-bisphosphate + H+ in the cytoplasm. CTP:D-fructose-6-phosphate 1-phosphotransferase, encoded by LG8831_RS0107950 or LG8831_RS0108300.
- 1,2-Diacyl-sn-glycerol (didodecanoyl, n-C12:0) + ATP => ADP + H+ + 1,2-didodecanoyl-sn-glycerol 3-phosphate in the cytoplasm. diacylglycerol kinase (n-C12:0) (EC 2.7.1.107), encoded by WP_019293563.1 or WP_019293537.1 or LG8831_RS0104485 or WP_019292903.1.
- 1,2-Diacyl-sn-glycerol (ditetradecanoyl, n-C14:0) + ATP => ADP + H+ + 1,2-ditetradecanoyl-sn-glycerol 3-phosphate in the cytoplasm. diacylglycerol kinase (n-C14:0) (EC 2.7.1.107), encoded by LG8831_RS0104485 or WP_019292903.1 or WP_019293563.1 or WP_019293537.1.
- 1,2-Diacyl-sn-glycerol (ditetradec-7-enoyl, n-C14:1) + ATP => ADP + H+ + 1,2-ditetradec-7-enoyl-sn-glycerol 3-phosphate in the cytoplasm. diacylglycerol kinase (n-C14:1) (EC 2.7.1.107), encoded by LG8831_RS0104485 or WP_019292903.1 or WP_019293537.1 or WP_019293563.1.
- 1,2-Diacyl-sn-glycerol (dihexadecanoyl, n-C16:0) + ATP => ADP + H+ + 1,2-dihexadecanoyl-sn-glycerol 3-phosphate in the cytoplasm. diacylglycerol kinase (n-C16:0) (EC 2.7.1.107), encoded by WP_019293563.1 or WP_019293537.1 or LG8831_RS0104485 or WP_019292903.1.
- 1,2-Diacyl-sn-glycerol (dihexadec-9-enoyl, n-C16:1) + ATP => ADP + H+ + 1,2-dihexadec-9-enoyl-sn-glycerol 3-phosphate in the cytoplasm. diacylglycerol kinase (n-C16:1) (EC 2.7.1.107), encoded by LG8831_RS0104485 or WP_019292903.1 or WP_019293537.1 or WP_019293563.1.
- 1,2-Diacyl-sn-glycerol (dioctadecanoyl, n-C18:0) + ATP => ADP + H+ + 1,2-dioctadecanoyl-sn-glycerol 3-phosphate in the cytoplasm. diacylglycerol kinase (n-C18:0) (EC 2.7.1.107), encoded by WP_019293537.1 or WP_019293563.1 or LG8831_RS0104485 or WP_019292903.1.
- 1,2-Diacyl-sn-glycerol (dioctadec-11-enoyl, n-C18:1) + ATP => ADP + H+ + 1,2-dioctadec-11-enoyl-sn-glycerol 3-phosphate in the cytoplasm. diacylglycerol kinase (n-C18:1) (EC 2.7.1.107), encoded by WP_019292903.1 or LG8831_RS0104485 or WP_019293537.1 or WP_019293563.1.
- (2-Aminoethyl)phosphonate + CTP + H+ => CMP-2-aminoethylphosphonate + Diphosphate in the cytoplasm. Ethanolamine-Phosphate Cytidylyltransferase (EC 2.7.7.14), encoded by LG8831_RS0104315 or LG8831_RS0105490.
- Glycerol 1,2-cyclic phosphate + H2O <=> DL-Glyceryl 1-phosphate in the cytoplasm. Glycerol 1,2-cyclic phosphate 2-glycerophosphohydrolase, encoded by WP_019293670.1.
- sn-Glycero-3-phosphocholine + H2O => Choline + Glycerol 3-phosphate + H+ in the cytoplasm. Glycerophosphodiester Phosphodiesterase (Glycerophosphocholine) (EC 3.1.4.2, 3.1.4.46), encoded by LG8831_RS0105455 or LG8831_RS0104635 or WP_019293578.1 or WP_019293670.1.
- Choline + NADP+ <=> betaine aldehyde + H+ + NADPH in the cytoplasm. Choline dehydrogenase (NADP), encoded by LG8831_RS0110350 or WP_035005324.1 or WP_029345651.1 or LG8831_RS0102820 or LG8831_RS0107575.
- ATP + Choline => ADP + choline phosphate(1-) + H+ in the cytoplasm. Choline Kinase (EC 2.7.1.32), encoded by LG8831_RS0107035 or WP_019291344.1.
- 1,2-Dianteisoheptadecanoyl-sn-glycerol + ATP => ADP + H+ + 1,2-dianteisoheptadecanoyl-sn-glycerol 3-phosphate (14-methyl-hexadecanoyl, anteiso-C17) in the cytoplasm. anteisoheptadecanoyl-Diacylglycerol kinase (EC 2.7.1.107), encoded by LG8831_RS0104485 or WP_019292903.1 or WP_019293537.1 or WP_019293563.1.
- 1,2-Dianteisopentadecanoyl-sn-glycerol + ATP => ADP + H+ + 1,2-dianteisopentadecanoyl-sn-glycerol 3-phosphate (12-methyl-tetradecanoyl, anteiso-C15) in the cytoplasm. anteisopentadecanoyl-Diacylglycerol kinase (EC 2.7.1.107), encoded by LG8831_RS0104485 or WP_019292903.1 or WP_019293563.1 or WP_019293537.1.
- 1,2-Diisoheptadecanoyl-sn-glycerol + ATP => ADP + H+ + 1,2-diisoheptadecanoyl-sn-glycerol 3-phosphate (15-methyl-hexadecanoyl, iso-C17) in the cytoplasm. isoheptadecanoyl-Diacylglycerol kinase (EC 2.7.1.107), encoded by LG8831_RS0104485 or WP_019292903.1 or WP_019293563.1 or WP_019293537.1.
- 1,2-Diisohexadecanoyl-sn-glycerol + ATP => ADP + H+ + 1,2-diisohexadecanoyl-sn-glycerol 3-phosphate (14-methyl-pentadecanoyl, iso-C16) in the cytoplasm. isohexadecanoyl-Diacylglycerol kinase (EC 2.7.1.107), encoded by LG8831_RS0104485 or WP_019292903.1 or WP_019293537.1 or WP_019293563.1.
- 1,2-Diisopentadecanoyl-sn-glycerol + ATP => ADP + H+ + 1,2-diisopentadecanoyl-sn-glycerol 3-phosphate (13-methyl-tetradecanoyl, iso-C15) in the cytoplasm. isopentadecanoyl-Diacylglycerol kinase (EC 2.7.1.107), encoded by LG8831_RS0104485 or WP_019292903.1 or WP_019293563.1 or WP_019293537.1.
- 1,2-Diisotetradecanoyl-sn-glycerol + ATP => ADP + H+ + 1,2-diisotetradecanoyl-sn-glycerol 3-phosphate (12-methyl-tridecanoyl, iso-C14) in the cytoplasm. isotetradecanoyl-Diacylglycerol kinase (EC 2.7.1.107), encoded by WP_019292903.1 or LG8831_RS0104485 or WP_019293563.1 or WP_019293537.1.
- 2-Acyl-Sn-Glycero-3-Phosphocholine <=> lysophosphatidylcholine in the cytoplasm. Lysolecithin 2,3-acylmutase, encoded by WP_019293422.1 or LG8831_RS0103615.
- 1-Acyl-sn-glycero-3-phosphoethanolamine (n-C12:0) + H2O => laurate + sn-Glycero-3-phosphoethanolamine + H+ in the cytoplasm. Lysophospholipase L1 (2-acylglycerophosphoethanolamine, n-C12:0) (EC 3.1.1.5), encoded by LG8831_RS0109340.
- sn-Glycero-3-phosphoethanolamine + H2O => Ethanolamine + Glycerol 3-phosphate + H+ in the cytoplasm. Glycerophosphodiester phosphodiesterase (Glycerophosphoethanolamine) (EC 3.1.4.46), encoded by LG8831_RS0104635 or LG8831_RS0105455 or WP_019293578.1 or WP_019293670.1.
- 1-Acyl-sn-glycero-3-phosphoethanolamine (n-C14:0) + H2O => sn-Glycero-3-phosphoethanolamine + H+ + tetradecanoate (n-C14:0) in the cytoplasm. Lysophospholipase L1 (2-acylglycerophosphoethanolamine, n-C14:0) (EC 3.1.1.5), encoded by LG8831_RS0109340.
- 1-Acyl-sn-glycero-3-phosphoethanolamine (n-C14:1) + H2O => sn-Glycero-3-phosphoethanolamine + H+ + tetradecenoate (n-C14:1) in the cytoplasm. Lysophospholipase L1 (2-acylglycerophosphoethanolamine, n-C14:1) (EC 3.1.1.5), encoded by LG8831_RS0109340.
- 1-Acyl-sn-glycero-3-phosphoethanolamine (n-C16:0) + H2O => sn-Glycero-3-phosphoethanolamine + H+ + Hexadecanoate (n-C16:0) in the cytoplasm. Lysophospholipase L1 (2-acylglycerophosphoethanolamine, n-C16:0) (EC 3.1.1.5), encoded by LG8831_RS0109340.
- 1-Acyl-sn-glycero-3-phosphoethanolamine (n-C16:1) + H2O => sn-Glycero-3-phosphoethanolamine + H+ + Hexadecenoate (n-C16:1) in the cytoplasm. Lysophospholipase L1 (2-acylglycerophosphoethanolamine, n-C16:1) (EC 3.1.1.5), encoded by LG8831_RS0109340.
- 1-Acyl-sn-glycero-3-phosphoethanolamine (n-C18:0) + H2O => sn-Glycero-3-phosphoethanolamine + H+ + octadecanoate (n-C18:0) in the cytoplasm. Lysophospholipase L1 (2-acylglycerophosphoethanolamine, n-C18:0) (EC 3.1.1.5), encoded by LG8831_RS0109340.
- 1-Acyl-sn-glycero-3-phosphoethanolamine (n-C18:1) + H2O => sn-Glycero-3-phosphoethanolamine + H+ + octadecenoate (n-C18:1) in the cytoplasm. Lysophospholipase L1 (2-acylglycerophosphoethanolamine, n-C18:1) (EC 3.1.1.5), encoded by LG8831_RS0109340.
- 1-Acyl-sn-glycero-3-phosphoglycerol (n-C12:0) + H2O => laurate + Glycerophosphoglycerol + H+ in the cytoplasm. Lysophospholipase L1 (2-acylglycerophosphoglycerol, n-C12:0) (EC 3.1.1.5), encoded by LG8831_RS0109340.
- Glycerophosphoglycerol + H2O => Glycerol 3-phosphate + Glycerol + H+ in the cytoplasm. Glycerophosphodiester phosphodiesterase (Glycerophosphoglycerol) (EC 3.1.4.46), encoded by LG8831_RS0105455 or LG8831_RS0104635 or WP_019293578.1.
- 1-Acyl-sn-glycero-3-phosphoglycerol (n-C14:0) + H2O => Glycerophosphoglycerol + H+ + tetradecanoate (n-C14:0) in the cytoplasm. Lysophospholipase L1 (2-acylglycerophosphoglycerol, n-C14:0) (EC 3.1.1.5), encoded by LG8831_RS0109340.
- 1-Acyl-sn-glycero-3-phosphoglycerol (n-C14:1) + H2O => Glycerophosphoglycerol + H+ + tetradecenoate (n-C14:1) in the cytoplasm. Lysophospholipase L1 (2-acylglycerophosphoglycerol, n-C14:1) (EC 3.1.1.5), encoded by LG8831_RS0109340.
- 1-Acyl-sn-glycero-3-phosphoglycerol (n-C16:0) + H2O => Glycerophosphoglycerol + H+ + Hexadecanoate (n-C16:0) in the cytoplasm. Lysophospholipase L1 (2-acylglycerophosphoglycerol, n-C16:0) (EC 3.1.1.5), encoded by LG8831_RS0109340.
- 1-Acyl-sn-glycero-3-phosphoglycerol (n-C16:1) + H2O => Glycerophosphoglycerol + H+ + Hexadecenoate (n-C16:1) in the cytoplasm. Lysophospholipase L1 (2-acylglycerophosphoglycerol, n-C16:1) (EC 3.1.1.5), encoded by LG8831_RS0109340.
- 1-Acyl-sn-glycero-3-phosphoglycerol (n-C18:0) + H2O => Glycerophosphoglycerol + H+ + octadecanoate (n-C18:0) in the cytoplasm. Lysophospholipase L1 (2-acylglycerophosphoglycerol, n-C18:0) (EC 3.1.1.5), encoded by LG8831_RS0109340.
- 1-Acyl-sn-glycero-3-phosphoglycerol (n-C18:1) + H2O => Glycerophosphoglycerol + H+ + octadecenoate (n-C18:1) in the cytoplasm. Lysophospholipase L1 (2-acylglycerophosphoglycerol, n-C18:1) (EC 3.1.1.5), encoded by LG8831_RS0109340.
- 2-dodecanoyl-sn-glycerol 3-phosphate + H2O => laurate + Glycerol 3-phosphate + 2 H+ in the cytoplasm. Lysophospholipase L2 (2-acylglycerophosphotidate, n-C12:0) (EC 3.1.1.5), encoded by LG8831_RS0109340.
- 2-tetradecanoyl-sn-glycerol 3-phosphate + H2O => Glycerol 3-phosphate + 2 H+ + tetradecanoate (n-C14:0) in the cytoplasm. Lysophospholipase L2 (2-acylglycerophosphotidate, n-C14:0) (EC 3.1.1.5), encoded by LG8831_RS0109340.
- 2-tetradec-7-enoyl-sn-glycerol 3-phosphate + H2O => Glycerol 3-phosphate + 2 H+ + tetradecenoate (n-C14:1) in the cytoplasm. Lysophospholipase L2 (2-acylglycerophosphotidate, n-C14:1) (EC 3.1.1.5), encoded by LG8831_RS0109340.
- 2-hexadecanoyl-sn-glycerol 3-phosphate + H2O => Glycerol 3-phosphate + 2 H+ + Hexadecanoate (n-C16:0) in the cytoplasm. Lysophospholipase L2 (2-acylglycerophosphotidate, n-C16:0) (EC 3.1.1.5), encoded by LG8831_RS0109340.
- 2-hexadec-9-enoyl-sn-glycerol 3-phosphate + H2O => Glycerol 3-phosphate + 2 H+ + Hexadecenoate (n-C16:1) in the cytoplasm. Lysophospholipase L2 (2-acylglycerophosphotidate, n-C16:1) (EC 3.1.1.5), encoded by LG8831_RS0109340.
- 2-octadecanoyl-sn-glycerol 3-phosphate + H2O => Glycerol 3-phosphate + 2 H+ + octadecanoate (n-C18:0) in the cytoplasm. Lysophospholipase L2 (2-acylglycerophosphotidate, n-C18:0) (EC 3.1.1.5), encoded by LG8831_RS0109340.
- 2-octadec-11-enoyl-sn-glycerol 3-phosphate + H2O => Glycerol 3-phosphate + 2 H+ + octadecenoate (n-C18:1) in the cytoplasm. Lysophospholipase L2 (2-acylglycerophosphotidate, n-C18:1) (EC 3.1.1.5), encoded by LG8831_RS0109340.
- 2-Acyl-sn-glycero-3-phosphoethanolamine (n-C12:0) + H2O => laurate + sn-Glycero-3-phosphoethanolamine + H+ in the cytoplasm. Lysophospholipase L2 (2-acylglycerophosphoethanolamine, n-C12:0) (EC 3.1.1.5), encoded by LG8831_RS0109340.
- 2-Acyl-sn-glycero-3-phosphoethanolamine (n-C14:0) + H2O => sn-Glycero-3-phosphoethanolamine + H+ + tetradecanoate (n-C14:0) in the cytoplasm. Lysophospholipase L2 (2-acylglycerophosphoethanolamine, n-C14:0) (EC 3.1.1.5), encoded by LG8831_RS0109340.
- 2-Acyl-sn-glycero-3-phosphoethanolamine (n-C14:1) + H2O => sn-Glycero-3-phosphoethanolamine + H+ + tetradecenoate (n-C14:1) in the cytoplasm. Lysophospholipase L2 (2-acylglycerophosphoethanolamine, n-C14:1) (EC 3.1.1.5), encoded by LG8831_RS0109340.
- 2-Acyl-sn-glycero-3-phosphoethanolamine (n-C16:0) + H2O => sn-Glycero-3-phosphoethanolamine + H+ + Hexadecanoate (n-C16:0) in the cytoplasm. Lysophospholipase L2 (2-acylglycerophosphoethanolamine, n-C16:0) (EC 3.1.1.5), encoded by LG8831_RS0109340.
- 2-Acyl-sn-glycero-3-phosphoethanolamine (n-C16:1) + H2O => sn-Glycero-3-phosphoethanolamine + H+ + Hexadecenoate (n-C16:1) in the cytoplasm. Lysophospholipase L2 (2-acylglycerophosphoethanolamine, n-C16:1) (EC 3.1.1.5), encoded by LG8831_RS0109340.
- 2-Acyl-sn-glycero-3-phosphoethanolamine (n-C18:0) + H2O => sn-Glycero-3-phosphoethanolamine + H+ + octadecanoate (n-C18:0) in the cytoplasm. Lysophospholipase L2 (2-acylglycerophosphoethanolamine, n-C18:0) (EC 3.1.1.5), encoded by LG8831_RS0109340.
- 2-Acyl-sn-glycero-3-phosphoethanolamine (n-C18:1) + H2O => sn-Glycero-3-phosphoethanolamine + H+ + octadecenoate (n-C18:1) in the cytoplasm. Lysophospholipase L2 (2-acylglycerophosphoethanolamine, n-C18:1) (EC 3.1.1.5), encoded by LG8831_RS0109340.
- 2-Acyl-sn-glycero-3-phosphoglycerol (n-C12:0) + H2O => laurate + Glycerophosphoglycerol + H+ in the cytoplasm. Lysophospholipase L2 (2-acylglycerophosphoglycerol, n-C12:0) (EC 3.1.1.5), encoded by LG8831_RS0109340.
- 2-Acyl-sn-glycero-3-phosphoglycerol (n-C14:0) + H2O => Glycerophosphoglycerol + H+ + tetradecanoate (n-C14:0) in the cytoplasm. Lysophospholipase L2 (2-acylglycerophosphoglycerol, n-C14:0) (EC 3.1.1.5), encoded by LG8831_RS0109340.
- 2-Acyl-sn-glycero-3-phosphoglycerol (n-C14:1) + H2O => Glycerophosphoglycerol + H+ + tetradecenoate (n-C14:1) in the cytoplasm. Lysophospholipase L2 (2-acylglycerophosphoglycerol, n-C14:1) (EC 3.1.1.5), encoded by LG8831_RS0109340.
- 2-Acyl-sn-glycero-3-phosphoglycerol (n-C16:0) + H2O => Glycerophosphoglycerol + H+ + Hexadecanoate (n-C16:0) in the cytoplasm. Lysophospholipase L2 (2-acylglycerophosphoglycerol, n-C16:0) (EC 3.1.1.5), encoded by LG8831_RS0109340.
- 2-Acyl-sn-glycero-3-phosphoglycerol (n-C16:1) + H2O => Glycerophosphoglycerol + H+ + Hexadecenoate (n-C16:1) in the cytoplasm. Lysophospholipase L2 (2-acylglycerophosphoglycerol, n-C16:1) (EC 3.1.1.5), encoded by LG8831_RS0109340.
- 2-Acyl-sn-glycero-3-phosphoglycerol (n-C18:0) + H2O => Glycerophosphoglycerol + H+ + octadecanoate (n-C18:0) in the cytoplasm. Lysophospholipase L2 (2-acylglycerophosphoglycerol, n-C18:0) (EC 3.1.1.5), encoded by LG8831_RS0109340.
- 2-Acyl-sn-glycero-3-phosphoglycerol (n-C18:1) + H2O => Glycerophosphoglycerol + H+ + octadecenoate (n-C18:1) in the cytoplasm. Lysophospholipase L2 (2-acylglycerophosphoglycerol, n-C18:1) (EC 3.1.1.5), encoded by LG8831_RS0109340.
- CTP + O-phosphonatoethanaminium(1-) + H+ => CDP-ethanolamine(1-) + Diphosphate in the cytoplasm. Phosphoethanolamine Cytidyltransferase (EC 2.7.7.14), encoded by LG8831_RS0104315 or LG8831_RS0105490.
- 1-alkyl 2-acylglycerol + CDP-ethanolamine(1-) + H+ => 1-alkyl 2-acylglycerol 3-phosphoethanolamine + CMP + H2O in the cytoplasm. Alkyl Acylglycerol Phosphoethanolamine Transferase, encoded by LG8831_RS0106130 or WP_017369022.1.

Subsystem: Glycerophospholipid metabolism